One subsystem of EMBL GEMs Faecalicoccus pleomorphus DSM 20574, a genome-scale metabolic model of Faecalicoccus pleomorphus DSM 20574: 40 reactions and 10 genes.
The model file names no subsystems; reactions are grouped by the subsystem or pathway that their identifiers have in BiGG, VMH, KEGG or MetaCyc, so a group may be only a fragment of its pathway.

- 3-Oxooctadecanoyl-CoA + Coenzyme A <-> Acetyl-CoA + Palmitoyl-CoA (n-C16:0CoA) in the cytosol. Acetyl-CoA acyltransferase (hexadecanoyl-CoA), (r), no gene assigned.
- 2 Acetyl-CoA <-> Acetoacetyl-CoA + Coenzyme A in the cytosol. Acetyl-CoA C-acetyltransferase (EC 2.3.1.9), encoded by DYD58_RS02495 [WP_022789011_1] or DYD58_RS02550 [WP_022789022_1].
- Acetoacetyl-CoA + H+ + Nicotinamide adenine dinucleotide - reduced <-> (S)-3-Hydroxybutanoyl-CoA + Nicotinamide adenine dinucleotide in the cytosol. 3-hydroxyacyl-CoA dehydrogenase (acetoacetyl-CoA) (EC 1.1.1.35), encoded by DYD58_RS02570 [WP_022789026_1].
- (S)-3-Hydroxybutanoyl-CoA <-> Crotonoyl-CoA + H2O in the cytosol. 3-hydroxyacyl-CoA dehydratase (3-hydroxybutanoyl-CoA) (EC 4.2.1.55), encoded by DYD58_RS02575 [WP_022789027_1].
- Butanoyl-CoA + Flavin adenine dinucleotide oxidized <-> Crotonoyl-CoA + Flavin adenine dinucleotide reduced in the cytosol. Acyl-CoA dehydrogenase (butanoyl-CoA) (EC 1.3.99.3), encoded by DYD58_RS10865 [WP_022789254_1].
- Acetyl-CoA + Butanoyl-CoA <-> 3-Oxohexanoyl-CoA + Coenzyme A in the cytosol. Acetyl-CoA C-acyltransferase (butanoyl-CoA) (r) (EC 2.3.1.9), encoded by DYD58_RS02495 [WP_022789011_1].
- 3-Oxohexanoyl-CoA + H+ + Nicotinamide adenine dinucleotide - reduced <-> (S)-3-Hydroxyhexanoyl-CoA + Nicotinamide adenine dinucleotide in the cytosol. 3-hydroxyacyl-CoA dehydrogenase (3-oxohexanoyl-CoA) (EC 1.1.1.35), encoded by DYD58_RS02570 [WP_022789026_1].
- (S)-3-Hydroxyhexanoyl-CoA <-> H2O + Trans-Hex-2-enoyl-CoA in the cytosol. 3-hydroxyacyl-CoA dehydratase (3-hydroxyhexanoyl-CoA) (EC 4.2.1.74), encoded by DYD58_RS02575 [WP_022789027_1].
- Flavin adenine dinucleotide oxidized + Hexanoyl-CoA (n-C6:0CoA) <-> Flavin adenine dinucleotide reduced + Trans-Hex-2-enoyl-CoA in the cytosol. Acyl-CoA dehydrogenase (hexanoyl-CoA) (EC 1.3.99.3), encoded by DYD58_RS10865 [WP_022789254_1].
- Acetyl-CoA + Dodecanoyl-CoA (n-C12:0CoA) <-> 3-Oxotetradecanoyl-CoA + Coenzyme A in the cytosol. Acetyl-CoA C-acyltransferase (dodecanoyl-CoA) (r) (EC 2.3.1.9), no gene assigned.
- 3-Oxotetradecanoyl-CoA + H+ + Nicotinamide adenine dinucleotide - reduced <-> (S)-3-Hydroxytetradecanoyl-CoA + Nicotinamide adenine dinucleotide in the cytosol. 3-hydroxyacyl-CoA dehydrogenase (3-oxotetradecanoyl-CoA) (EC 1.1.1.35), encoded by DYD58_RS02570 [WP_022789026_1].
- (S)-3-Hydroxytetradecanoyl-CoA <-> H2O + Trans-Tetradec-2-enoyl-CoA in the cytosol. 3-hydroxyacyl-CoA dehydratase (3-hydroxytetradecanoyl-CoA) (EC 4.2.1.74), encoded by DYD58_RS02575 [WP_022789027_1].
- Flavin adenine dinucleotide oxidized + Tetradecanoyl-CoA (n-C14:0CoA) <-> Flavin adenine dinucleotide reduced + Trans-Tetradec-2-enoyl-CoA in the cytosol. Acyl-CoA dehydrogenase (tetradecanoyl-CoA) (EC 1.3.99.3), encoded by DYD58_RS10865 [WP_022789254_1].
- Tetradecenoyl-CoA (n-C14:1CoA) <-> Trans-Tetradec-2-enoyl-CoA in the cytosol. 3-cis-2-trans-enoyl-CoA isomerase (EC 5.3.3.8), encoded by DYD58_RS02575 [WP_022789027_1].
- Acetyl-CoA + Tetradecanoyl-CoA (n-C14:0CoA) <-> 3-Oxohexadecanoyl-CoA + Coenzyme A in the cytosol. Acetyl-CoA C-acyltransferase (tetradecanoyl-CoA) (r) (EC 2.3.1.9), no gene assigned.
- 3-Oxohexadecanoyl-CoA + H+ + Nicotinamide adenine dinucleotide - reduced <-> (S)-3-Hydroxyhexadecanoyl-CoA + Nicotinamide adenine dinucleotide in the cytosol. 3-hydroxyacyl-CoA dehydrogenase (3-oxohexadecanoyl-CoA) (EC 1.1.1.35), encoded by DYD58_RS02570 [WP_022789026_1].
- (S)-3-Hydroxyhexadecanoyl-CoA <-> H2O + Trans-Hexadec-2-enoyl-CoA in the cytosol. 3-hydroxyacyl-CoA dehydratase (3-hydroxyhexadecanoyl-CoA) (EC 4.2.1.74), encoded by DYD58_RS02575 [WP_022789027_1].
- Flavin adenine dinucleotide oxidized + Palmitoyl-CoA (n-C16:0CoA) <-> Flavin adenine dinucleotide reduced + Trans-Hexadec-2-enoyl-CoA in the cytosol. Acyl-CoA dehydrogenase (hexadecanoyl-CoA) (EC 1.3.99.3), encoded by DYD58_RS10865 [WP_022789254_1].
- Hexadecenoyl-CoA (n-C16:1CoA) <-> Trans-Hexadec-2-enoyl-CoA in the cytosol. 3-cis-2-trans-enoyl-CoA isomerase (EC 5.3.3.8), encoded by DYD58_RS02575 [WP_022789027_1].
- Acetyl-CoA + ATP + Bicarbonate -> ADP + H+ + Malonyl-CoA + Phosphate in the cytosol. Acetyl-CoA carboxylase (EC 6.4.1.2), no gene assigned.
- Acyl carrier protein + Malonyl-CoA <-> Coenzyme A + Malonyl-[acyl-carrier protein] in the cytosol. Malonyl-CoA-ACP transacylase (EC 2.3.1.86), encoded by fabD [WP_022789556_1] and DYD58_RS07095 [WP_022789564_1].
- Acetyl-ACP + H+ + Malonyl-[acyl-carrier protein] -> Acyl carrier protein + Acetoacetyl-ACP + CO2 in the cytosol. Beta-ketoacyl-ACP synthase (EC 2.3.1.86), encoded by fabF [WP_022789554_1] or DYD58_RS07070 [WP_022789559_1].
- Acyl carrier protein + Acetyl-CoA <-> Acetyl-ACP + Coenzyme A in the cytosol. Acetyl-CoA ACP transacylase (EC 2.3.1.86), encoded by DYD58_RS07070 [WP_022789559_1] or (DYD58_RS07070 [WP_022789559_1] and DYD58_RS07095 [WP_022789564_1]).
- Acetyl-CoA + H+ + Malonyl-[acyl-carrier protein] -> Acetoacetyl-ACP + CO2 + Coenzyme A in the cytosol. Beta-ketoacyl-ACP synthase (2) (EC 2.3.1.180), encoded by DYD58_RS07070 [WP_022789559_1].
- H+ + Malonyl-[acyl-carrier protein] -> Acetyl-ACP + CO2 in the cytosol. Malonyl-ACP decarboxylase (EC 4.1.1.87), encoded by fabF [WP_022789554_1] or DYD58_RS07070 [WP_022789559_1].
- Flavin adenine dinucleotide oxidized + Octanoyl-CoA (n-C8:0CoA) <-> Flavin adenine dinucleotide reduced + Trans-Oct-2-enoyl-CoA in the cytosol. Acyl-CoA dehydrogenase (octanoyl-CoA) (EC 1.3.99.3), encoded by DYD58_RS10865 [WP_022789254_1].
- (S)-3-Hydroxyoctanoyl-CoA <-> H2O + Trans-Oct-2-enoyl-CoA in the cytosol. 3-hydroxyacyl-CoA dehydratase (3-hydroxyoctanoyl-CoA) (EC 4.2.1.74), encoded by DYD58_RS02575 [WP_022789027_1].
- Decanoyl-CoA (n-C10:0CoA) + Flavin adenine dinucleotide oxidized <-> Trans-Dec-2-enoyl-CoA + Flavin adenine dinucleotide reduced in the cytosol. Acyl-CoA dehydrogenase (decanoyl-CoA) (EC 1.3.99.3), encoded by DYD58_RS10865 [WP_022789254_1].
- (S)-3-Hydroxydecanoyl-CoA <-> Trans-Dec-2-enoyl-CoA + H2O in the cytosol. 3-hydroxyacyl-CoA dehydratase (3-hydroxydecanoyl-CoA) (EC 4.2.1.74), encoded by DYD58_RS02575 [WP_022789027_1].
- Dodecanoyl-CoA (n-C12:0CoA) + Flavin adenine dinucleotide oxidized -> Trans-Dodec-2-enoyl-CoA + Flavin adenine dinucleotide reduced in the cytosol. Acyl-CoA dehydrogenase (dodecanoyl-CoA) (EC 1.3.99.3), encoded by DYD58_RS10865 [WP_022789254_1].
- (S)-3-Hydroxydodecanoyl-CoA <-> Trans-Dodec-2-enoyl-CoA + H2O in the cytosol. 3-hydroxyacyl-CoA dehydratase (3-hydroxydodecanoyl-CoA) (EC 4.2.1.74), encoded by DYD58_RS02575 [WP_022789027_1].
- Flavin adenine dinucleotide oxidized + Stearoyl-CoA (n-C18:0CoA) <-> Flavin adenine dinucleotide reduced + Trans-Octadec-2-enoyl-CoA in the cytosol. Acyl-CoA dehydrogenase (octadecanoyl-CoA), encoded by DYD58_RS10865 [WP_022789254_1].
- Octadecenoyl-CoA (n-C18:1CoA) <-> Trans-Octadec-2-enoyl-CoA in the cytosol. 3-cis-2-trans-enoyl-CoA isomerase (EC 5.3.3.8), encoded by DYD58_RS02575 [WP_022789027_1].
- (S)-3-Hydroxyoctadecanoyl-CoA <-> H2O + Trans-Octadec-2-enoyl-CoA in the cytosol. 3-hydroxyacyl-CoA dehydratase (3-hydroxyoctadecanoyl-CoA) (EC 4.2.1.134), encoded by DYD58_RS02575 [WP_022789027_1].
- 3-Oxooctanoyl-CoA + H+ + Nicotinamide adenine dinucleotide - reduced <-> (S)-3-Hydroxyoctanoyl-CoA + Nicotinamide adenine dinucleotide in the cytosol. 3-hydroxyacyl-CoA dehydrogenase (3-oxooctanoyl-CoA) (EC 1.1.1.35), encoded by DYD58_RS02570 [WP_022789026_1].
- 3-Oxodecanoyl-CoA + H+ + Nicotinamide adenine dinucleotide - reduced <-> (S)-3-Hydroxydecanoyl-CoA + Nicotinamide adenine dinucleotide in the cytosol. 3-hydroxyacyl-CoA dehydrogenase (3-oxodecanoyl-CoA) (EC 1.1.1.35), encoded by DYD58_RS02570 [WP_022789026_1].
- 3-Oxododecanoyl-CoA + H+ + Nicotinamide adenine dinucleotide - reduced <-> (S)-3-Hydroxydodecanoyl-CoA + Nicotinamide adenine dinucleotide in the cytosol. 3-hydroxyacyl-CoA dehydrogenase (3-oxododecanoyl-CoA) (EC 1.1.1.35), encoded by DYD58_RS02570 [WP_022789026_1].
- 3-Oxooctadecanoyl-CoA + H+ + Nicotinamide adenine dinucleotide - reduced <-> (S)-3-Hydroxyoctadecanoyl-CoA + Nicotinamide adenine dinucleotide in the cytosol. 3-hydroxyacyl-CoA dehydrogenase (3-oxooctadecanoyl-CoA), peroxisomal (EC 1.1.1.35), encoded by DYD58_RS02570 [WP_022789026_1].
- H2O + 0.02 CDPdiacylglycerol (E coli) -> CMP + 2 H+ + 0.02 Phosphatidate (E.coli) in the cytosol. CDP-Diacylglycerol pyrophostatase (Ecoli), no gene assigned.
- CTP + H+ + 0.02 Phosphatidate (E.coli) <-> Diphosphate + 0.02 CDPdiacylglycerol (E coli) in the cytosol. CDP-Diacylglycerol synthetase (Ecoli), encoded by DYD58_RS03285 [WP_022789163_1].

Genes: DYD58_RS02495, DYD58_RS02550, DYD58_RS10865, DYD58_RS07070, DYD58_RS07095, DYD58_RS02575, DYD58_RS03285, DYD58_RS02570, fabF, fabD

Subsystem: Membrane Lipid Metabolism